One subsystem of FNED7-bin-2 (celawson87/reverseEcology), a genome-scale metabolic model of an organism or community that the file does not name: 19 reactions and 27 genes.
The model file names no subsystems; reactions are grouped by the subsystem or pathway that their identifiers have in BiGG, VMH, KEGG or MetaCyc, so a group may be only a fragment of its pathway.

- Oxaloacetate + ITP <-> CO2 + Phosphoenolpyruvate + IDP in the cytosol. ITP oxaloacetate carboxy lyase adding ITP phosphoenolpyruvate forming (EC 4.1.1.32), encoded by FNED7-bin-2_CDS_2616.
- ATP + Pyruvate <-> ADP + Phosphoenolpyruvate + H+ in the cytosol. ATP pyruvate 2 O phosphotransferase (EC 2.7.1.40), encoded by FNED7-bin-2_CDS_2887.
- 2-Phospho-D-glycerate <-> H2O + Phosphoenolpyruvate in the cytosol. 2 phospho D glycerate hydro lyase phosphoenolpyruvate forming (EC 4.2.1.11), encoded by FNED7-bin-2_CDS_1775 or FNED7-bin-2_CDS_2326.
- Oxaloacetate + GTP -> CO2 + GDP + Phosphoenolpyruvate in the cytosol. GTP oxaloacetate carboxy lyase adding GTPphosphoenolpyruvate forming (EC 4.1.1.32), encoded by (FNED7-bin-2_CDS_2214 or FNED7-bin-2_CDS_1487) or FNED7-bin-2_CDS_2616.
- NAD + L-Lactate <-> NADH + Pyruvate + H+ in the cytosol. (S)-Lactate:NAD+ oxidoreductase (EC 1.1.1.27), encoded by FNED7-bin-2_CDS_1632 or FNED7-bin-2_CDS_1632.
- Pyruvate + TPP + H+ -> CO2 + 2-Hydroxyethyl-ThPP in the cytosol. pyruvate thiamin diphosphate acetaldehydetransferase decarboxylating (EC 1.2.4.1, 2.2.1.6, 4.1.1.1), encoded by (FNED7-bin-2_CDS_2470 and FNED7-bin-2_CDS_2471) or FNED7-bin-2_CDS_2557.
- Lipoamide + 2-Hydroxyethyl-ThPP <-> TPP + S-Acetyldihydrolipoamide in the cytosol. 2-(alpha-Hydroxyethyl)thiamine diphosphate:lipoamide (EC 1.2.4.1), encoded by FNED7-bin-2_CDS_2557.
- Acetyl-CoA + Dihydrolipoamide <-> CoA + S-Acetyldihydrolipoamide in the cytosol. acetyl-CoA:enzyme N6-(dihydrolipoyl)lysine S-acetyltransferase (EC 2.3.1.12), encoded by FNED7-bin-2_CDS_1504.
- 2-Phospho-D-glycerate <-> 3-Phosphoglycerate in the cytosol. 2-Phospho-D-glycerate 2,3-phosphomutase (EC 5.4.2.1, 5.4.2.11, 5.4.2.12), encoded by FNED7-bin-2_CDS_1872.
- ATP + 3-Phosphoglycerate <-> ADP + 1,3-Bisphospho-D-glycerate in the cytosol. ATP:3-phospho-D-glycerate 1-phosphotransferase (EC 2.7.2.3), encoded by FNED7-bin-2_CDS_2906.
- NAD + Phosphate + Glyceraldehyde3-phosphate <-> NADH + H+ + 1,3-Bisphospho-D-glycerate in the cytosol. D-Glyceraldehyde-3-phosphate:NAD+ oxidoreductase(phosphorylating) (EC 1.2.1.12, 1.2.1.59), encoded by FNED7-bin-2_CDS_2905.
- H+ + 1,3-Bisphospho-D-glycerate <-> DPG in the cytosol. 3 phospho D glycerate 1 2 phosphomutase (EC 5.4.2.1, 5.4.2.4), encoded by FNED7-bin-2_CDS_2081 or FNED7-bin-2_CDS_2122.
- NADPH + H+ + 1,3-Bisphospho-D-glycerate -> NADP + Phosphate + Glyceraldehyde3-phosphate in the cytosol. D-Glyceraldehyde-3-phosphate:NADP+ oxidoreductase(phosphorylating) (EC 1.2.1.13, 1.2.1.59), encoded by FNED7-bin-2_CDS_1509.
- Glyceraldehyde3-phosphate <-> Glycerone-phosphate in the cytosol. D glyceraldehyde 3 phosphate aldose ketose isomerase (EC 5.3.1.1), encoded by FNED7-bin-2_CDS_2907.
- NAD + Ethanol <-> NADH + H+ + Acetaldehyde in the cytosol. Ethanol:NAD+ oxidoreductase (EC 1.1.1.1, 1.1.1.71), encoded by (FNED7-bin-2_CDS_2955 or FNED7-bin-2_CDS_2664 or FNED7-bin-2_CDS_2397) or (FNED7-bin-2_CDS_2397 or FNED7-bin-2_CDS_2955 or FNED7-bin-2_CDS_2664).
- H2O + NAD + Acetaldehyde -> NADH + Acetate + 2 H+ in the cytosol. Acetaldehyde:NAD+ oxidoreductase (EC 1.2.1.3, 1.2.1.5), encoded by FNED7-bin-2_CDS_2947 or FNED7-bin-2_CDS_2124 or FNED7-bin-2_CDS_2125 or FNED7-bin-2_CDS_2548.
- ATP + CoA + Acetate <-> PPi + AMP + Acetyl-CoA + H+ in the cytosol. Acetate:CoA ligase (AMP-forming) (EC 6.2.1.1), encoded by FNED7-bin-2_CDS_2236.
- D-glucose-6-phosphate <-> beta-D-Glucose 6-phosphate in the cytosol. alpha-D-Glucose 6-phosphate ketol-isomerase (EC 5.1.3.15, 5.3.1.9), encoded by FNED7-bin-2_CDS_2910.
- beta-D-Glucose 6-phosphate <-> D-fructose-6-phosphate in the cytosol. beta-D-Glucose 6-phosphate ketol-isomerase (EC 5.3.1.9), encoded by FNED7-bin-2_CDS_2910.

Genes: FNED7-bin-2_CDS_2557, FNED7-bin-2_CDS_2616, FNED7-bin-2_CDS_2887, FNED7-bin-2_CDS_2905, FNED7-bin-2_CDS_2947, FNED7-bin-2_CDS_2124, FNED7-bin-2_CDS_2125, FNED7-bin-2_CDS_2548, FNED7-bin-2_CDS_2214, FNED7-bin-2_CDS_1487, FNED7-bin-2_CDS_2910, FNED7-bin-2_CDS_1632, FNED7-bin-2_CDS_2907, FNED7-bin-2_CDS_1504, FNED7-bin-2_CDS_2906, FNED7-bin-2_CDS_1872, FNED7-bin-2_CDS_2955, FNED7-bin-2_CDS_2664, FNED7-bin-2_CDS_2397, FNED7-bin-2_CDS_2470, FNED7-bin-2_CDS_2471, FNED7-bin-2_CDS_1775, FNED7-bin-2_CDS_2326, FNED7-bin-2_CDS_2236, FNED7-bin-2_CDS_2081, FNED7-bin-2_CDS_2122, FNED7-bin-2_CDS_1509

Subsystem: Glycolysis / Gluconeogenesis